KBase model GCF_000148645.1: Transport
Organism: Ferrimonas balearica DSM 9799
67 reactions and 52 genes.
The model file names no subsystems; reactions are grouped by the subsystem or pathway that their identifiers have in BiGG, VMH, KEGG or MetaCyc, so a group may be only a fragment of its pathway.

- H+ [extracellular space] + Adenosine [extracellular space] <=> H+ [cytosol] + Adenosine [cytosol]. ADNt2r, encoded by FBAL_RS06275 and FBAL_RS10690 and FBAL_RS14680 and FBAL_RS02815.
- H2O [cytosol] + ATP [cytosol] + L-methionine R-oxide [extracellular space] => ADP [cytosol] + Phosphate [cytosol] + H+ [cytosol] + L-methionine R-oxide [cytosol]. L-methionine R-oxide transport via ABC system, encoded by metQ and FBAL_RS12215.
- H2O [cytosol] + ATP [cytosol] + Pb [cytosol] => ADP [cytosol] + Phosphate [cytosol] + H+ [cytosol] + Pb [extracellular space]. Lead (Pb+2) ABC transporter, encoded by FBAL_RS00900.
- Glycine [extracellular space] + H+ [extracellular space] <=> Glycine [cytosol] + H+ [cytosol]. glycine transport in/out via proton symport (EC 2.A.3.1.-), encoded by FBAL_RS06735 and FBAL_RS03170.
- Glycine [extracellular space] + Na+ [extracellular space] <=> Glycine [cytosol] + Na+ [cytosol]. glycine reversible transport via sodium symport, encoded by FBAL_RS03990.
- H2O [cytosol] + ATP [cytosol] + L-alanylglycine [extracellular space] => ADP [cytosol] + Phosphate [cytosol] + H+ [cytosol] + L-alanylglycine [cytosol]. oligopeptide-transporting ATPase (EC 3.6.3.23, 3.A.1.5.-), encoded by oppF or oppC or oppD or FBAL_RS13300 or FBAL_RS16905.
- H+ [extracellular space] + Deoxyuridine [extracellular space] <=> H+ [cytosol] + Deoxyuridine [cytosol]. deoxyuridine transport in via proton symport, encoded by FBAL_RS06275 and FBAL_RS10690 and FBAL_RS14680 and FBAL_RS02815.
- H2O [cytosol] + ATP [cytosol] + ala-L-Thr-L [extracellular space] => ADP [cytosol] + Phosphate [cytosol] + H+ [cytosol] + ala-L-Thr-L [cytosol]. Dipeptide transport via ABC system (ala-thr) (EC 3.A.1.5.-), encoded by oppF or oppC or oppD or FBAL_RS13300 or FBAL_RS16905.
- PPi [cytosol] + H+ [cytosol] => PPi [extracellular space] + H+ [extracellular space]. phosphate ABC transporter permease protein, encoded by FBAL_RS02870.
- H2O [cytosol] + ATP [cytosol] + ala-L-glu-L [extracellular space] => ADP [cytosol] + Phosphate [cytosol] + H+ [cytosol] + ala-L-glu-L [cytosol]. Dipeptide transport via ABC system (ala-glu) (EC 3.A.1.5.-), encoded by oppF or oppC or oppD or FBAL_RS13300 or FBAL_RS16905.
- Phosphoenolpyruvate [cytosol] + Salicin [extracellular space] <=> Pyruvate [cytosol] + Salicin-6P [cytosol]. salicin transport via PEP:Pyr PTS, encoded by ptsP.
- H+ [extracellular space] + Inosine [extracellular space] <=> H+ [cytosol] + Inosine [cytosol]. INSt2r, encoded by FBAL_RS06275 and FBAL_RS10690 and FBAL_RS14680 and FBAL_RS02815.
- H+ [extracellular space] + Cytidine [extracellular space] <=> H+ [cytosol] + Cytidine [cytosol]. Transport of cytidine, extracellular, encoded by FBAL_RS06275 and FBAL_RS10690 and FBAL_RS14680 and FBAL_RS02815.
- H+ [extracellular space] + Thymidine [extracellular space] <=> H+ [cytosol] + Thymidine [cytosol]. Transport of thymidine, extracellular, encoded by FBAL_RS06275 and FBAL_RS10690 and FBAL_RS14680 and FBAL_RS02815.
- H+ [extracellular space] + L-Leucine [extracellular space] <=> H+ [cytosol] + L-Leucine [cytosol]. Branched chain amino acid:H+ symporter (Leucine), encoded by brnQ.
- H2O [cytosol] + ATP [cytosol] + Cys-Gly [extracellular space] => ADP [cytosol] + Phosphate [cytosol] + H+ [cytosol] + Cys-Gly [cytosol]. oligopeptide-transporting ATPase (EC 3.6.3.23, 3.A.1.5.-), encoded by oppF or oppC or oppD or FBAL_RS13300 or FBAL_RS16905.
- NH3 [extracellular space] <=> NH3 [cytosol]. Ammonia transport via diffusion, encoded by FBAL_RS17300.
- H2O [cytosol] + ATP [cytosol] + Gly-Met [extracellular space] => ADP [cytosol] + Phosphate [cytosol] + H+ [cytosol] + Gly-Met [cytosol]. oligopeptide-transporting ATPase (EC 3.6.3.23, 3.A.1.5.-), encoded by oppF or oppC or oppD or FBAL_RS13300 or FBAL_RS16905.
- 0.5 O2 [cytosol] + 2.5 H+ [cytosol] + Ubiquinol-8 [cytosol] => H2O [cytosol] + 2.5 H+ [extracellular space] + Ubiquinone-8 [cytosol]. cytochrome oxidase bo3 (ubiquinol-8: 2.5 protons), encoded by cydB or sdhC or (petA and FBAL_RS17500) or (cydC and cydD).
- H+ [extracellular space] + Deoxyadenosine [extracellular space] <=> H+ [cytosol] + Deoxyadenosine [cytosol]. Transport of deoxyadenosine, extracellular, encoded by FBAL_RS06275 and FBAL_RS10690 and FBAL_RS14680 and FBAL_RS02815.
- H+ [extracellular space] + Palmitate [extracellular space] <=> H+ [cytosol] + Palmitate [cytosol]. Hexadecanoate transport via proton symport, encoded by FBAL_RS13585 and FBAL_RS18780.
- H2O [cytosol] + ATP [cytosol] + ala-L-asp-L [extracellular space] => ADP [cytosol] + Phosphate [cytosol] + H+ [cytosol] + ala-L-asp-L [cytosol]. oligopeptide-transporting ATPase (EC 3.6.3.23, 3.A.1.5.-), encoded by oppF or oppC or oppD or FBAL_RS13300 or FBAL_RS16905.
- H+ [extracellular space] + Deoxycytidine [extracellular space] <=> H+ [cytosol] + Deoxycytidine [cytosol]. Transport of deoxycytidine, extracellular, encoded by FBAL_RS06275 and FBAL_RS10690 and FBAL_RS14680 and FBAL_RS02815.
- H+ [extracellular space] + L-Isoleucine [extracellular space] <=> H+ [cytosol] + L-Isoleucine [cytosol]. Branched chain amino acid:H+ symporter (Isoleucine), encoded by brnQ.
- H2O [cytosol] + ATP [cytosol] + Gly-Phe [extracellular space] => ADP [cytosol] + Phosphate [cytosol] + H+ [cytosol] + Gly-Phe [cytosol]. Gly-Phe ABC transporters (EC 3.A.1.5.-), encoded by oppF or oppC or oppD or FBAL_RS13300 or FBAL_RS16905.
- L-Serine [extracellular space] + H+ [extracellular space] <=> L-Serine [cytosol] + H+ [cytosol]. SERt2 (EC 2.A.42.-.-), encoded by FBAL_RS17025.
- H2O [cytosol] + ATP [cytosol] + Gly-Cys [extracellular space] => ADP [cytosol] + Phosphate [cytosol] + H+ [cytosol] + Gly-Cys [cytosol]. Gly-Cys ABC transporters (EC 3.A.1.5.-), encoded by oppF or oppC or oppD or FBAL_RS13300 or FBAL_RS16905.
- H+ [extracellular space] + Deoxyguanosine [extracellular space] <=> H+ [cytosol] + Deoxyguanosine [cytosol]. deoxyguanosine transport in via proton symport, encoded by FBAL_RS06275 and FBAL_RS10690 and FBAL_RS14680 and FBAL_RS02815.
- H2O [cytosol] + ATP [cytosol] + Gly-Gln [extracellular space] => ADP [cytosol] + Phosphate [cytosol] + H+ [cytosol] + Gly-Gln [cytosol]. oligopeptide-transporting ATPase (EC 3.6.3.23, 3.A.1.5.-), encoded by oppF or oppC or oppD or FBAL_RS13300 or FBAL_RS16905.
- H+ [extracellular space] + Deoxyinosine [extracellular space] <=> H+ [cytosol] + Deoxyinosine [cytosol]. deoxyinosine transport in via proton symport, encoded by FBAL_RS06275 and FBAL_RS10690 and FBAL_RS14680 and FBAL_RS02815.
- H+ [extracellular space] + Cytosine [extracellular space] <=> H+ [cytosol] + Cytosine [cytosol]. cytosine transport in via proton symport, encoded by codB.
- H2O [cytosol] + ATP [cytosol] + Mg [extracellular space] => ADP [cytosol] + Phosphate [cytosol] + H+ [cytosol] + Mg [cytosol]. Mg2+-importing ATPase (EC 3.6.3.2, 7.2.2.m), no gene assigned.
- H2O [cytosol] + ATP [cytosol] + Thyminose [extracellular space] => ADP [cytosol] + Phosphate [cytosol] + H+ [cytosol] + Thyminose [cytosol]. monosaccharide-transporting ATPase (EC 3.6.3.17), encoded by rbsA and rbsC and rbsD and rbsB.
- Phosphate [cytosol] + H+ [cytosol] => Phosphate [extracellular space] + H+ [extracellular space]. Inorganic phosphate transporter (EC 2.A.20.-.-), encoded by FBAL_RS02870.
- Zn2+ [cytosol] + H+ [extracellular space] + K+ [extracellular space] <=> Zn2+ [extracellular space] + H+ [cytosol] + K+ [cytosol]. ZN2t4, encoded by dmeF.
- L-Tryptophan [extracellular space] + H+ [extracellular space] <=> L-Tryptophan [cytosol] + H+ [cytosol]. L-tryptophan transport in via proton symport (EC 2.A.3.1.-), encoded by FBAL_RS03905.
- H2O [cytosol] + ATP [cytosol] + Gly-Tyr [extracellular space] => ADP [cytosol] + Phosphate [cytosol] + H+ [cytosol] + Gly-Tyr [cytosol]. Gly-Try ABC transporters (EC 3.A.1.5.-), encoded by oppF or oppC or oppD or FBAL_RS13300 or FBAL_RS16905.
- H+ [cytosol] + Na+ [extracellular space] <=> H+ [extracellular space] + Na+ [cytosol]. Proton sodium antiport, encoded by FBAL_RS09410 or (nhaA and nhaA) or (FBAL_RS05085 and FBAL_RS08940 and FBAL_RS17875) or (FBAL_RS05085 and nhaC and FBAL_RS08940 and FBAL_RS17875).
- H+ [extracellular space] + BET [extracellular space] <=> H+ [cytosol] + BET [cytosol]. Glycine betaine transport via proton symport, reversible (EC 2.A.1.6.-), encoded by FBAL_RS06735 and FBAL_RS03170.
- H+ [extracellular space] + Myristic acid [extracellular space] <=> H+ [cytosol] + Myristic acid [cytosol]. Tetradecanoate transport via proton symport, encoded by FBAL_RS13585 and FBAL_RS18780.
- H2O [cytosol] + ATP [cytosol] + L-Methionine S-oxide [extracellular space] => ADP [cytosol] + Phosphate [cytosol] + H+ [cytosol] + L-Methionine S-oxide [cytosol]. L-methionine S-oxide transport via ABC system, encoded by metQ and FBAL_RS12215.
- H2O [cytosol] + ATP [cytosol] + Ala-Leu [extracellular space] => ADP [cytosol] + Phosphate [cytosol] + H+ [cytosol] + Ala-Leu [cytosol]. oligopeptide-transporting ATPase (EC 3.6.3.23, 3.A.1.5.-), encoded by oppF or oppC or oppD or FBAL_RS13300 or FBAL_RS16905.
- H+ [extracellular space] + K+ [extracellular space] + Cd2+ [cytosol] <=> H+ [cytosol] + K+ [cytosol] + Cd2+ [extracellular space]. cadminum transport out via antiport, encoded by dmeF.
- H2O [cytosol] + ATP [cytosol] + gly-asp-L [extracellular space] => ADP [cytosol] + Phosphate [cytosol] + H+ [cytosol] + gly-asp-L [cytosol]. oligopeptide-transporting ATPase (EC 3.6.3.23), encoded by oppF or oppC or oppD or FBAL_RS13300 or FBAL_RS16905.
- H+ [extracellular space] + HYXN [extracellular space] <=> H+ [cytosol] + HYXN [cytosol]. Hypoxanthine ion-coupled transport, encoded by FBAL_RS13995 and FBAL_RS04720.
- H2O [cytosol] + ATP [cytosol] + gly-pro-L [extracellular space] => ADP [cytosol] + Phosphate [cytosol] + H+ [cytosol] + gly-pro-L [cytosol]. Dipeptide transport via ABC system (gly-pro-L) (EC 3.A.1.5.-), encoded by oppF or oppC or oppD or FBAL_RS13300 or FBAL_RS16905.
- Sulfate [extracellular space] + H+ [extracellular space] <=> Sulfate [cytosol] + H+ [cytosol]. sulfate transport in via proton symport (EC 2.A.53.-.-), encoded by FBAL_RS13620.
- 0.5 O2 [cytosol] + 6 H+ [cytosol] + 2 Cytochrome c2+ [cytosol] <=> H2O [cytosol] + 4 H+ [extracellular space] + 2 Cytochrome c3+ [cytosol]. cytochrome-c oxidase (H+/e- = 2) (EC 1.9.3.1), encoded by FBAL_RS00975 and coxB and ctaD.
- H2O [cytosol] + ATP [cytosol] + D-Ribose [cytosol] => ADP [cytosol] + Phosphate [cytosol] + H+ [cytosol] + D-Ribose [extracellular space]. D-ribose transport out via ABC system (EC 3.A.1.2.-), encoded by rbsD and rbsC and rbsA and rbsB.
- H2O [cytosol] + ATP [cytosol] + Gly-Leu [extracellular space] => ADP [cytosol] + Phosphate [cytosol] + H+ [cytosol] + Gly-Leu [cytosol]. Gly-Leu ABC transporters (EC 3.A.1.5.-), encoded by oppF or oppC or oppD or FBAL_RS13300 or FBAL_RS16905.
- H+ [extracellular space] + L-Tyrosine [extracellular space] <=> H+ [cytosol] + L-Tyrosine [cytosol]. TYRt6 (EC 2.A.3.1.-), encoded by FBAL_RS03595.
- O2 [extracellular space] <=> O2 [cytosol]. O2 transport via diffusion, no gene assigned.
- H+ [extracellular space] + Choline [extracellular space] <=> H+ [cytosol] + Choline [cytosol]. choline transport via proton symport, encoded by (FBAL_RS18455 and FBAL_RS08975) or (FBAL_RS06735 and FBAL_RS03170).
- H2O [cytosol] + ATP [cytosol] + gly-glu-L [extracellular space] => ADP [cytosol] + Phosphate [cytosol] + H+ [cytosol] + gly-glu-L [cytosol]. Dipeptide transport via ABC system (gly-glu), encoded by oppF or oppC or oppD or FBAL_RS13300 or FBAL_RS16905.
- H+ [extracellular space] + L-Valine [extracellular space] <=> H+ [cytosol] + L-Valine [cytosol]. L-valine transport in via proton symport, encoded by brnQ.
- H2O [cytosol] + ATP [cytosol] + Ala-Gln [extracellular space] => ADP [cytosol] + Phosphate [cytosol] + H+ [cytosol] + Ala-Gln [cytosol]. oligopeptide-transporting ATPase (EC 3.6.3.23, 3.A.1.5.-), encoded by oppF or oppC or oppD or FBAL_RS13300 or FBAL_RS16905.
- H+ [extracellular space] + Uracil [extracellular space] <=> H+ [cytosol] + Uracil [cytosol]. Uracil permease (EC 2.A.40.-.-), encoded by FBAL_RS06435.
- H2O [cytosol] + ATP [cytosol] + met-L-ala-L [extracellular space] => ADP [cytosol] + Phosphate [cytosol] + H+ [cytosol] + met-L-ala-L [cytosol]. Dipeptide transport via ABC system (met-ala) (EC 3.A.1.5.-), encoded by oppF or oppC or oppD or FBAL_RS13300 or FBAL_RS16905.
- H2O [cytosol] + ATP [cytosol] + gly-asn-L [extracellular space] => ADP [cytosol] + Phosphate [cytosol] + H+ [cytosol] + gly-asn-L [cytosol]. Dipeptide transport via ABC system (gly-asn) (EC 3.A.1.5.-), encoded by oppF or oppC or oppD or FBAL_RS13300 or FBAL_RS16905.
- H+ [extracellular space] + ocdca [extracellular space] <=> H+ [cytosol] + ocdca [cytosol]. Octadecanoate transport via proton symport, encoded by FBAL_RS13585 and FBAL_RS18780.
- H2O [cytosol] + ATP [cytosol] + Ala-His [extracellular space] => ADP [cytosol] + Phosphate [cytosol] + H+ [cytosol] + Ala-His [cytosol]. oligopeptide-transporting ATPase (EC 3.6.3.23, 3.A.1.5.-), encoded by oppF or oppC or oppD or FBAL_RS13300 or FBAL_RS16905.
- CO2 [extracellular space] <=> CO2 [cytosol]. CO2 transporter via diffusion, no gene assigned.
- 4-Hydroxy-benzylalcohol [cytosol] => 4-Hydroxy-benzylalcohol [extracellular space]. transport of 4-hydroxybenzyl alcohol [extraorganism-cytosol](passive), no gene assigned.
- Cl- [extracellular space] => Cl- [cytosol]. chlorideion transport out via diffusion, no gene assigned.
- Co2+ [extracellular space] => Co2+ [cytosol]. cobalt transport in/out via permease (no H+), no gene assigned.
- H2O [cytosol] + ATP [cytosol] + Cu2+ [extracellular space] => ADP [cytosol] + Phosphate [cytosol] + Cu2+ [cytosol] + H+ [cytosol]. Copper transport via ABC system, encoded by FBAL_RS00900 and FBAL_RS09720.
- H2O [cytosol] + ATP [cytosol] + Cu2+ [cytosol] => ADP [cytosol] + Phosphate [cytosol] + Cu2+ [extracellular space] + H+ [cytosol]. Copper-transporting ATPase (EC 3.6.3.-, 3.6.3.4, 3.A.3.-.-), encoded by FBAL_RS00900 and FBAL_RS09720.

Genes: FBAL_RS06275, FBAL_RS10690, FBAL_RS14680, FBAL_RS02815, metQ, FBAL_RS12215, FBAL_RS00900, FBAL_RS06735, FBAL_RS03170, oppF, oppC, oppD, FBAL_RS13300, FBAL_RS16905, FBAL_RS02870, ptsP, FBAL_RS09720, brnQ, FBAL_RS17300, cydB, sdhC, petA, FBAL_RS17500, cydC, cydD, FBAL_RS13585, FBAL_RS18780, FBAL_RS17025, codB, FBAL_RS03990, rbsA, rbsC, rbsD, rbsB, dmeF, FBAL_RS03905, FBAL_RS09410, nhaA, FBAL_RS05085, FBAL_RS08940, FBAL_RS17875, nhaC, FBAL_RS13995, FBAL_RS04720, FBAL_RS13620, FBAL_RS00975, coxB, ctaD, FBAL_RS03595, FBAL_RS18455, FBAL_RS08975, FBAL_RS06435